Biosynthesis of unsaturated fatty acids in Methylobacterium nodulans (strain ORS2060 / LMG 21967)
Subsystem of Path2Models BMID000000141570, a genome-scale metabolic model of Methylobacterium nodulans (strain ORS2060 / LMG 21967). It holds 15 reactions and 31 genes.
The model assigns no subsystems; reactions are grouped by the KEGG pathway of their KEGG reaction, so a group may be only a fragment of its pathway. Arrows are two-way because the pipeline did not curate directions.

1. R07765, EC 1.3.1.93
   H(+) + NADH(2-) + (2E)-Octadecenoyl-[acp] ⇌ Octadecanoyl-[acyl-carrier protein] + NAD(+)  (intracellular)
   Genes: Mnod_0384 or Mnod_0682 or Mnod_6912 or Mnod_2965

2. R07764, EC 4.2.1.134
   H2O + (2E)-Octadecenoyl-[acp] ⇌ 3-Hydroxyoctadecanoyl-[acp]  (intracellular)
   Genes: Mnod_1529 or Mnod_1867

3. R07763, EC 1.1.1.100
   H(+) + 3-Oxostearoyl-[acp] + NADPH ⇌ 3-Hydroxyoctadecanoyl-[acp] + NADP(+)  (intracellular)
   Genes: Mnod_0228 or Mnod_1050 or Mnod_2255 or Mnod_2786 or Mnod_2895 or Mnod_3070 or Mnod_3482 or Mnod_3752 or Mnod_6624 or Mnod_6725 or Mnod_7299 or Mnod_8559

4. R07759, EC 1.1.1.-, 1.1.1.211, 1.1.1.330
   H(+) + 3-oxooctadecanoyl-CoA(4-) + NADPH ⇌ 3-hydroxyoctadecanoyl-CoA(4-) + NADP(+)  (intracellular)
   Genes: Mnod_0228 or Mnod_1050 or Mnod_2255 or Mnod_2786 or Mnod_2895 or Mnod_3070 or Mnod_3482 or Mnod_3752 or Mnod_6624 or Mnod_6725 or Mnod_7299 or Mnod_8559

5. R07760, EC 4.2.1.-, 4.2.1.134, 4.2.1.17, 4.2.1.74
   H2O + trans-2-octadecenoyl-CoA(4-) ⇌ 3-hydroxyoctadecanoyl-CoA(4-)  (intracellular)

6. R07761, EC 1.3.1.-, 1.3.1.38
   H(+) + NADPH + trans-2-octadecenoyl-CoA(4-) ⇌ stearoyl-CoA(4-) + NADP(+)  (intracellular)

7. Stearoyl-CoA hydrolase, EC 3.1.2.2, 3.1.2.20
   H2O + stearoyl-CoA(4-) ⇌ H(+) + CoA + stearate  (intracellular)
   Genes: Mnod_1819 or Mnod_1776

8. R07762, EC 2.3.1.179, 2.3.1.199, 2.3.1.41
   CO(2) + 3-Oxostearoyl-[acp] + holo-[acyl-carrier protein] ⇌ carboxyacetyl-[acyl-carrier protein] + palmitoyl-[acyl-carrier protein]  (intracellular)
   Genes: Mnod_1865 or Mnod_1866 or Mnod_2784 or Mnod_8536 or Mnod_0383

9. R07951, EC 4.2.1.-
   H2O + (2E,6Z,9Z,12Z,15Z,18Z)-Tetracosahexa-2,6,9,12,15,18-enoyl-CoA ⇌ (6Z,9Z,12Z,15Z,18Z)-3-Hydroxytetracosapenta-6,9,12,15,18-enoyl-CoA  (intracellular)
   Genes: Mnod_5242

10. Palmitoyl-CoA hydrolase, EC 3.1.2.2, 3.1.2.22
   H2O + palmitoyl-CoA ⇌ H(+) + palmitate + CoA  (intracellular)
   Genes: Mnod_0030 or Mnod_6721 or Mnod_1819 or Mnod_1776 or Mnod_0297 or Mnod_5833 or MetaCyc_GCZK_1833_MONOMER

11. Oleoyl-CoA hydrolase, EC 3.1.2.-, 3.1.2.2, 3.1.2.20
   H2O + oleoyl-CoA(4-) ⇌ H(+) + CoA + oleate  (intracellular)
   Genes: Mnod_1819 or Mnod_1776

12. R07935, EC 4.2.1.-, 4.2.1.74
   H2O + (2E,6Z,9Z,12Z,15Z,18Z,21Z)-Tetracosahepta-2,6,9,12,15,18,21-enoyl- CoA ⇌ (6Z,9Z,12Z,15Z,18Z,21Z)-3-Hydroxytetracosahexa-6,9,12,15,18,21- enoyl-CoA  (intracellular)
   Genes: Mnod_5242

13. Icosanoyl-CoA hydrolase, EC 3.1.2.2
   H(+) + CoA + arachidate ⇌ icosanoyl-CoA(4-) + H2O  (intracellular)
   Genes: MetaCyc_GCZK_1833_MONOMER

14. R08179, EC 3.1.2.2
   H(+) + CoA + all-cis-5,8,11,14,17-icosapentaenoate ⇌ eicosapentaenoyl-CoA + H2O  (intracellular)
   Genes: MetaCyc_GCZK_1833_MONOMER

15. R08182, EC 3.1.2.2
   H(+) + CoA + all-cis-icosa-8,11,14-trienoate ⇌ dihomo γ-linolenoyl-CoA + H2O  (intracellular)
   Genes: MetaCyc_GCZK_1833_MONOMER